One subsystem of AGORA2 Escherichia coli KTE224, a genome-scale metabolic model of Escherichia coli KTE224, version 2.01: 39 reactions and 38 genes.

1. R07384
   CMP + 2 H+ + Plasmenylethanolamine <=> 1-Alkenyl-2-acylglycerol + CDP-ethanolamine(1-)  (cytosol)
   Genes: A17M_RS23475 or WP_000964131.1

2. Ethanolamine ammonia-lyase, EC 4.3.1.7
   Ethanolamine => Acetaldehyde + Ammonium  (cytosol)
   Genes: A17M_RS07755 or (A17M_RS07760 or WP_000372316.1) or (WP_000423742.1 or A17M_RS14165)

3. Ethanolamine phosphorylase, EC 4.99.1.-
   Ethanolamine + phosphate => (2-Aminoethyl)phosphonate + Hydrogen peroxide  (cytosol)
   Genes: A17M_RS02560

4. glucosamine-1-phosphate N-acetyltransferase, EC 2.3.1.157
   Acetyl-CoA + D-Glucosamine 1-phosphate => N-Acetyl-D-glucosamine 1-phosphate + CoA + H+  (cytosol)
   Genes: 1181770.3.4137_5_4.peg

5. glutamine synthetase (uaaAgld), EC 6.3.1.2
   ATP + Ammonium + Undecaprenyl-diphospho-N-acetylmuramoyl-(N-acetylglucosamine)-L-alanyl-D-glutamyl-L-lysyl-D-alanyl-D-alanine => ADP + H+ + phosphate + Undecaprenyl-diphospho-N-acetylmuramoyl-(N-acetylglucosamine)-L-alanyl-D-glutaminyl-L-lysyl-D-alanyl-D-alanine  (cytosol)
   Genes: A17M_RS22805

6. 3-hydroxybutyryl-CoA dehydrogenase, EC 1.1.1.157
   3-hydroxyadipyl-CoA + NAD+ => 2 H+ + NADH + 3-Oxoadipyl-CoA  (cytosol)

7. Hexadecanoyl(palmitoyl)-glycerol-3-phosphate O-acyltransferase
   Glycerol 3-phosphate + fa6coa,Iso-C16:0 CoA Isohexadecanoyl-CoA <=> 1-hexadecanoyl-sn-glycerol 3-phosphate + CoA  (cytosol)
   Genes: (A17M_RS21905 or WP_001272796.1) or (A17M_RS14370 and A17M_RS04030)

8. phosphoglucosamine mutase, EC 5.4.2.10
   D-Glucosamine 1-phosphate <=> D-Glucosamine 6-phosphate  (cytosol)
   Genes: 1181770.3.3554_3.peg

9. Stearoyl-glycerol-3-phosphate O-acyltransferase
   Glycerol 3-phosphate + Stearoyl-CoA (n-C18:0CoA) => 1-octadecanoyl-sn-glycerol 3-phosphate + CoA  (cytosol)
   Genes: (A17M_RS21905 or WP_001272796.1) or (A17M_RS04030 and A17M_RS14370)

10. Tetradecanoyl-CoA(myristoyl)-glycerol-3-phosphate O-acyltransferase
   Glycerol 3-phosphate + Tetradecanoyl-CoA (n-C14:0CoA) <=> 1-tetradecanoyl-sn-glycerol 3-phosphate + CoA  (cytosol)
   Genes: (A17M_RS21905 or WP_001272796.1) or (A17M_RS04030 and A17M_RS14370)

11. dTDP-4-amino-4,6-dideoxy-D-glucose transaminase, EC 2.6.1.59
   dTDP-4-dehydro-6-deoxy-alpha-D-glucose(2-) + L-glutamate => 2-Oxoglutarate + dTDP-4-amino-4,6-dideoxy-D-galactose  (cytosol)
   Genes: A17M_RS00435

12. dTDP-4-amino-4,6-dideoxy-D-glucose acetyltransferase, EC 2.3.1.210
   Acetyl-CoA + dTDP-4-amino-4,6-dideoxy-D-galactose => CoA + dTDP-4-acetamido-4,6-dideoxy-D-galactose + H+  (cytosol)
   Genes: A17M_RS00440

13. DTDP-4-Dehydrorhamnose 3, 5-Epimerase, EC 5.1.3.13
   dTDP-4-dehydro-6-deoxy-alpha-D-glucose(2-) => dTDP-4-dehydro-6-deoxy-L-mannose(2-)  (cytosol)
   Genes: A17M_RS09625 or WP_001028394.1

14. myristoyl-lipoteichoic acid synthesis (n=24), linked, N-acetylglucosamine substituted, EC 2.7.8.-
   Myristoyllipoteichoic acid (n=24), linked, unsubstituted + 24 UDP-N-acetyl-alpha-D-glucosamine(2-) <=> 24 H+ + Myristoyllipoteichoic acid (n=24), linked, N-acetyl-D-glucosamine + 24 UDP  (cytosol)
   Genes: A17M_RS00470

15. palmitoyl-lipoteichoic acid synthesis (n=24), linked, N-acetylglucosamine substituted, EC 2.7.8.-
   Palmitoyllipoteichoic acid (n=24), linked, unsubstituted + 24 UDP-N-acetyl-alpha-D-glucosamine(2-) <=> 24 H+ + Palmitoyllipoteichoic acid (n=24), linked, N-acetyl-D-glucosamine + 24 UDP  (cytosol)
   Genes: A17M_RS00470

16. stearoyl-lipoteichoic acid synthesis (n=24), linked, N-acetylglucosamine substituted, EC 2.7.8.-
   Stearoyllipoteichoic acid (n=24), linked, unsubstituted + 24 UDP-N-acetyl-alpha-D-glucosamine(2-) <=> 24 H+ + Stearoyllipoteichoic acid (n=24), linked, N-acetyl-D-glucosamine + 24 UDP  (cytosol)
   Genes: A17M_RS00470

17. anteisopentadecanoyl-lipoteichoic acid synthesis (n=24), linked, N-acetylglucosamine substituted, EC 2.7.8.-
   Anteisopentadecanoyllipoteichoic acid (n=24), linked, unsubstituted + 24 UDP-N-acetyl-alpha-D-glucosamine(2-) <=> Anteisopentadecanoyllipoteichoic acid (n=24), linked, N-acetyl-D-glucosamine + 24 H+ + 24 UDP  (cytosol)
   Genes: A17M_RS00470

18. anteisoheptadecanoyl-lipoteichoic acid synthesis (n=24), linked, N-acetylglucosamine substituted, EC 2.7.8.-
   Anteisoheptadecanoyllipoteichoic acid (n=24), linked, unsubstituted + 24 UDP-N-acetyl-alpha-D-glucosamine(2-) <=> Anteisoheptadecanoyllipoteichoic acid (n=24), linked, N-acetyl-D-glucosamine + 24 H+ + 24 UDP  (cytosol)
   Genes: A17M_RS00470

19. isotetradecanoyl-lipoteichoic acid synthesis (n=24), linked, N-acetylglucosamine substituted, EC 2.7.8.-
   Isotetradecanoyllipoteichoic acid (n=24), linked, unsubstituted + 24 UDP-N-acetyl-alpha-D-glucosamine(2-) <=> 24 H+ + Isotetradecanoyllipoteichoic acid (n=24), linked, N-acetyl-D-glucosamine + 24 UDP  (cytosol)
   Genes: A17M_RS00470

20. isopentadecanoyl-lipoteichoic acid synthesis (n=24), linked, N-acetylglucosamine substituted, EC 2.7.8.-
   Isopentadecanoyllipoteichoic acid (n=24), linked, unsubstituted + 24 UDP-N-acetyl-alpha-D-glucosamine(2-) <=> 24 H+ + Isopentadecanoyllipoteichoic acid (n=24), linked, N-acetyl-D-glucosamine + 24 UDP  (cytosol)
   Genes: A17M_RS00470

21. isohexadecanoyl-lipoteichoic acid synthesis (n=24), linked, N-acetylglucosamine substituted, EC 2.7.8.-
   Isohexadecanoyllipoteichoic acid (n=24), linked, unsubstituted + 24 UDP-N-acetyl-alpha-D-glucosamine(2-) <=> 24 H+ + Isohexadecanoyllipoteichoic acid (n=24), linked, N-acetyl-D-glucosamine + 24 UDP  (cytosol)
   Genes: A17M_RS00470

22. isoheptadecanoyl-lipoteichoic acid synthesis (n=24), linked, N-acetylglucosamine substituted, EC 2.7.8.-
   Isoheptadecanoyllipoteichoic acid (n=24), linked, unsubstituted + 24 UDP-N-acetyl-alpha-D-glucosamine(2-) <=> 24 H+ + Isoheptadecanoyllipoteichoic acid (n=24), linked, N-acetyl-D-glucosamine + 24 UDP  (cytosol)
   Genes: A17M_RS00470

23. UDP-N-acetylenolpyruvoylglucosamine reductase, EC 1.1.1.158
   H+ + NADPH + UDP-N-acetyl-3-O-(1-carboxyvinyl)-D-glucosamine => NADP+ + UDP-N-acetylmuramate  (cytosol)
   Genes: A17M_RS22280 or WP_001016664.1

24. UDP-N-acetylmuramoyl-L-alanine synthetase, EC 6.3.2.8
   L-alanine + ATP + UDP-N-acetylmuramate => ADP + H+ + phosphate + UDP-N-acetylmuramoyl-L-alanine  (cytosol)
   Genes: A17M_RS23455 or (WP_000919226.1 or WP_000030926.1)

25. UDP-N-acetylmuramoyl-L-alanyl-D-glutamate synthetase, EC 6.3.2.9
   ATP + D-Glutamate + UDP-N-acetylmuramoyl-L-alanine => ADP + H+ + phosphate + UDP-N-acetylmuramoyl-L-alanyl-D-glutamate  (cytosol)
   Genes: A17M_RS23470

26. UDP-N-acetylmuramoyl-L-alanyl-D-glutamate:L-lysine ligase
   ATP + L-lysine + UDP-N-acetylmuramoyl-L-alanyl-D-glutamate <=> ADP + H+ + phosphate + UDP-N-acetylmuramoyl-L-alanyl-alpha-D-glutamyl-L-lysine  (cytosol)
   Genes: WP_000192751.1 or A17M_RS05415

27. UDP-N-acetylmuramoyl-L-alanyl-D-glutamyl-meso-2,6-diaminopimelate synthetase, EC 6.3.2.13
   meso-2,6-Diaminoheptanedioate + ATP + UDP-N-acetylmuramoyl-L-alanyl-D-glutamate => ADP + H+ + phosphate + UDP-N-acetylmuramoyl-L-alanyl-D-gamma-glutamyl-meso-2,6-diaminopimelate  (cytosol)
   Genes: A17M_RS23485

28. UDP-N-acetylmuramoyl-L-alanyl-D-glutamyl-meso-2,6-diaminopimeloyl-D-alanyl-D-alanine synthetase, EC 6.3.2.15
   D-Alanyl-D-alanine + ATP + UDP-N-acetylmuramoyl-L-alanyl-D-gamma-glutamyl-meso-2,6-diaminopimelate => ADP + H+ + phosphate + UDP-N-acetylmuramoyl-L-alanyl-D-glutamyl-meso-2,6-diaminopimeloyl-D-alanyl-D-alanine  (cytosol)

29. phospho-N-acetylmuramoyl-pentapeptide-transferase (meso-2,6-diaminopimelate), EC 2.7.8.13
   Undecaprenyl phosphate + UDP-N-acetylmuramoyl-L-alanyl-D-glutamyl-meso-2,6-diaminopimeloyl-D-alanyl-D-alanine => Undecaprenyl-diphospho-N-acetylmuramoyl-L-alanyl-D-glutamyl-meso-2,6-diaminopimeloyl-D-alanyl-D-alanine + UMP  (cytosol)
   Genes: WP_000964131.1 or A17M_RS23475

30. UDP-N-acetylglucosamine-N-acetylmuramyl-(pentapeptide)pyrophosphoryl-undecaprenol N-acetylglucosamine transferase, EC 2.4.1.227
   UDP-N-acetyl-alpha-D-glucosamine(2-) + Undecaprenyl-diphospho-N-acetylmuramoyl-L-alanyl-D-glutamyl-meso-2,6-diaminopimeloyl-D-alanyl-D-alanine => H+ + Undecaprenyl-diphospho-N-acetylmuramoyl-(N-acetylglucosamine)-L-ala-D-glu-meso-2,6-diaminopimeloyl-D-ala-D-ala + UDP  (cytosol)
   Genes: WP_000016564.1 or A17M_RS23460

31. glutamine synthetase (uaagmda), EC 6.3.1.2
   ATP + Ammonium + Undecaprenyl-diphospho-N-acetylmuramoyl-(N-acetylglucosamine)-L-ala-D-glu-meso-2,6-diaminopimeloyl-D-ala-D-ala => ADP + H+ + phosphate + Undecaprenyl-diphospho-N-acetylmuramoyl-(N-acetylglucosamine)-L-alanyl-D-glutaminyl-meso-2,6-diaminopimeloyl-D-alanyl-D-alanine  (cytosol)
   Genes: A17M_RS22805

32. Peptidoglycan subunit synthesis
   Peptidoglycan polymer (n-1 subunits) + H+ + Undecaprenyl-diphospho-N-acetylmuramoyl-(N-acetylglucosamine)-L-ala-D-glu-meso-2,6-diaminopimeloyl-D-ala-D-ala => Peptidoglycan polymer (n subunits) + CO2 + Undecaprenyl diphosphate  (cytosol)
   Genes: A17M_RS02450 or A17M_RS23155

33. undecaprenyl-diphosphatase, EC 3.6.1.27
   H2O + Undecaprenyl diphosphate => H+ + phosphate + Undecaprenyl phosphate  (cytosol)
   Genes: A17M_RS04040 or WP_001305111.1 or WP_000892317.1

34. UDP-N-acetylglucosamine:undecaprenylphosphate N-acetylglucosamine -1-phosphate transferase, EC 2.7.8.33
   UDP-N-acetyl-alpha-D-glucosamine(2-) + Undecaprenyl phosphate => UMP + Undecaprenyl diphospho N-acetyl-glucosamine  (cytosol)
   Genes: A17M_RS00470

35. phospho-N-acetylmuramoyl-pentapeptide-transferase (gamma-glutamate), EC 2.7.8.13
   UDP-N-acetylmuramoyl-L-alanyl-gamma-D-glutamyl-L-lysyl-D-alanyl-D-alanine + Undecaprenyl phosphate => Undecaprenyl-diphospho-N-acetylmuramoyl-L-alanyl-gamma-D-glutamyl-L-lysyl-D-alanyl-D-alanine + UMP  (cytosol)
   Genes: A17M_RS23475 or WP_000964131.1

36. UDP-N-acetylglucosamine-N-acetylmuramyl-(pentapeptide)pyrophosphoryl-undecaprenol N-acetylglucosamine transferase, EC 2.4.1.227
   Undecaprenyl-diphospho-N-acetylmuramoyl-L-alanyl-gamma-D-glutamyl-L-lysyl-D-alanyl-D-alanine + UDP-N-acetyl-alpha-D-glucosamine(2-) => H+ + Undecaprenyl-diphospho-N-acetylmuramoyl-(N-acetylglucosamine)-L-alanyl-gamma-D-glutamyl-L-lysyl-D-alanyl-D-alanine + UDP  (cytosol)
   Genes: A17M_RS23460 or WP_000016564.1

37. glutamine synthetase (uaaGgla), EC 6.3.1.2
   ATP + Ammonium + Undecaprenyl-diphospho-N-acetylmuramoyl-(N-acetylglucosamine)-L-alanyl-gamma-D-glutamyl-L-lysyl-D-alanyl-D-alanine => ADP + H+ + phosphate + Undecaprenyl-diphospho-N-acetylmuramoyl-(N-acetylglucosamine)-L-alanyl-D-isoglutaminyl-L-lysyl-D-alanyl-D-alanine  (cytosol)
   Genes: A17M_RS22805

38. Undecaprenyl diphosphate synthase, EC 2.5.1.31
   Farnesyl diphosphate + 8 Isopentenyl diphosphate => 8 Diphosphate + Undecaprenyl diphosphate  (cytosol)
   Genes: A17M_RS23040

39. URFGTT, EC 2.1.1.-
   2-Octaprenyl-6-methoxy-1,4-benzoquinone + S-Adenosyl-L-methionine => 2-Octaprenyl-3-methyl-6-methoxy-1,4-benzoquinone + S-Adenosyl-L-homocysteine + H+  (cytosol)
   Genes: 1181770.3.4256_13.peg

Genes: A17M_RS00470, WP_000192751.1, A17M_RS05415, A17M_RS23475, WP_000964131.1, A17M_RS07755, A17M_RS07760, WP_000372316.1, WP_000423742.1, A17M_RS14165, A17M_RS02560, 1181770.3.4137_5_4.peg, A17M_RS22805, A17M_RS21905, WP_001272796.1, A17M_RS14370, A17M_RS04030, A17M_RS02450, A17M_RS23155, 1181770.3.3554_3.peg, A17M_RS00440, A17M_RS00435, A17M_RS09625, WP_001028394.1, A17M_RS23485, A17M_RS23460, WP_000016564.1, A17M_RS23470, A17M_RS23455, WP_000919226.1, WP_000030926.1, A17M_RS22280, WP_001016664.1, A17M_RS04040, WP_001305111.1, WP_000892317.1, A17M_RS23040, 1181770.3.4256_13.peg

Subsystem: Cell wall biosynthesis